One subsystem of BtaSBML2964 (kaist-sbml/BtaSBML2964), a genome-scale metabolic model of Homo sapiens: 523 reactions and 68 genes (part 1 of 3).

1. Transport into the Mitochondria (Carnitine)
   ocosatetraenoylcarnitine [cytosol] <=> ocosatetraenoylcarnitine [mitochondria]
   Genes: SLC25A20

2. Aldehyde Dehydrogenase (Pristanal, NAD)
   H2O + NAD+ + 2(S)-pristanal => 2 H+ + NADH + pristanic acid  (cytosol)
   Genes: ALDH3A2
   Evidence: PMID 11591435, 8528251

3. Fatty-Acid- Coenzyme A Ligase, EC 6.2.1.3
   ATP + CoA + pristanic acid => AMP + PPi + Pristanoyl Coenzyme A  (cytosol)
   Genes: SLC27A2
   Evidence: PMID 11591435

4. MAR03390, EC 1.14.13.30
   ATP + CoA + pristanic acid <=> AMP + PPi + (2R)-pristanoyl-CoA  (cytosol)
   Evidence: PMID 11356164

5. Transport into the Mitochondria (Carnitine)
   eicosanoylcarnitine [cytosol] <=> eicosanoylcarnitine [mitochondria]
   Genes: SLC25A20

6. C160 Transport into the Mitochondria
   L-palmitoylcarnitine [cytosol] <=> L-palmitoylcarnitine [mitochondria]
   Genes: SLC25A20
   Evidence: PMID 14598172

7. C161 Transport into the Mitochondria, EC 2.3.1.21
   palmitoleoyl-carnitine [cytosol] <=> palmitoleoyl-carnitine [mitochondria]
   Genes: SLC25A20

8. C180 Transport into the Mitochondria
   stearoylcarnitine [cytosol] <=> stearoylcarnitine [mitochondria]
   Genes: SLC25A20
   Evidence: PMID 14598172

9. Arachidonic Acid Transport into the Mitochondria
   arachidonyl-carnitine [cytosol] <=> arachidonyl-carnitine [mitochondria]
   Genes: SLC25A20
   Evidence: PMID 14598172

10. C226 Transport into the Mitochondria
   docosahexaenoylcarnitine [cytosol] <=> docosahexaenoylcarnitine [mitochondria]
   Evidence: PMID 14598172

11. Transport into the Mitochondria (Carnitine)
   (7Z,10Z,13Z,16Z,19Z)-docosapentaenoylcarnitine [cytosol] <=> (7Z,10Z,13Z,16Z,19Z)-docosapentaenoylcarnitine [mitochondria]
   Genes: SLC25A20

12. Transport into the Mitochondria (Carnitine), EC 3.5.4.12
   (4Z,7Z,10Z,13Z,16Z)-docosapentaenoylcarnitine [cytosol] <=> (4Z,7Z,10Z,13Z,16Z)-docosapentaenoylcarnitine [mitochondria]
   Genes: SLC25A20

13. Transport into the Mitochondria (Carnitine)
   eicosatrienoylcarnitine [cytosol] <=> eicosatrienoylcarnitine [mitochondria]
   Genes: SLC25A20

14. Transport of 2, 6 Dimethylheptanoyl Carnitine, Mitochondrial, EC 2.5.1.1
   2,6-dimethylheptanoyl-carnitine [cytosol] <=> 2,6-dimethylheptanoyl-carnitine [mitochondria]

15. 4, 8 Dimethylnonanoyl Carnitine Transport, Mitochondrial, EC 2.3.1.21
   4,8-dimethylnonanoylcarnitine [cytosol] <=> 4,8-dimethylnonanoylcarnitine [mitochondria]
   Evidence: PMID 9299016, 9819701

16. Transport of 8Z,11Z,14Z,17Z-Eicosatetraenoylcarnitine, Mitochondrial
   (8Z,11Z,14Z,17Z)-eicosatetraenoylcarnitine [cytosol] <=> (8Z,11Z,14Z,17Z)-eicosatetraenoylcarnitine [mitochondria]
   Genes: SLC25A20

17. Fatty-Acyl-Acp Hydrolase, EC 3.1.2.14
   H2O + Cis-Tetradec-7-Enoyl-[Acyl-Carrier Protein] (N-C14:1) <=> (9E)-tetradecenoic acid + [ACP] + H+  (cytosol)
   Genes: OLAH
   Evidence: PMID 9159116

18. Fatty-Acyl-Acp Hydrolase, EC 3.1.2.14
   H2O + Cis-Hexadec-9-Enoyl-[Acyl-Carrier Protein] (N-C16:1) <=> [ACP] + H+ + palmitolate  (cytosol)
   Genes: OLAH
   Evidence: PMID 9159116

19. Fatty-Acyl-Acp Hydrolase, EC 3.1.2.14
   H2O + Octadecanoyl-ACP (N-C18:0ACP) <=> [ACP] + H+ + stearate  (cytosol)
   Genes: OLAH
   Evidence: PMID 9159116

20. Fatty-Acyl-Acp Hydrolase, EC 3.1.2.14
   H2O + Cis-Octadec-11-Enoyl-[Acyl-Carrier Protein] (N-C18:1) <=> [ACP] + H+ + oleate  (cytosol)
   Genes: OLAH
   Evidence: PMID 9159116

21. Fatty-Acyl-Acp Hydrolase, EC 3.1.2.14
   H2O + Linoleic Acid ACP (All Cis) <=> [ACP] + H+ + linoleate  (cytosol)
   Evidence: PMID 9159116

22. Fatty-Acyl-Acp Hydrolase, EC 3.1.2.14
   H2O + Linoelaidic Acid ACP (All Trans) <=> (6Z,9Z)-octadecadienoic acid + [ACP] + H+  (cytosol)
   Evidence: PMID 9159116

23. Fatty-Acyl-Acp Hydrolase, EC 3.1.2.14
   H2O + Octadecynoyl-ACP (N-C18:2ACP) <=> [ACP] + H+ + Octadecadienoate (N-C18:2)  (cytosol)
   Genes: OLAH
   Evidence: PMID 9159116

24. Long-Chain-Fatty-Acid---Coa Ligase, EC 6.2.1.3
   ATP + CoA + palmitolate => AMP + PPi + (2E)-hexadecenoyl-CoA  (cytosol)
   Genes: ACSL6 or ACSL4 or ACSL3 or ACSBG2 or ACSL1 or ACSL5 or SLC27A2
   Evidence: PMID 8584017

25. Carnitine O-Palmitoyltransferase, EC 2.3.1.21
   L-carnitine + (2E)-hexadecenoyl-CoA <=> CoA + hexadecenoylcarnitine(9)  (cytosol)
   Genes: CPT1A or CPT1B or CPT1C

26. C161 Transport into the Mitochondria, EC 2.3.1.21
   hexadecenoylcarnitine(9) [cytosol] <=> hexadecenoylcarnitine(9) [mitochondria]
   Genes: SLC25A20

27. C161 Transport into the Mitochondria, EC 2.3.1.21
   CoA + hexadecenoylcarnitine(9) <=> (2E)-hexadecenoyl-CoA + L-carnitine  (mitochondria)
   Genes: CPT2

28. Beta Oxidation Fatty Acid, EC 4.2.1.74
   (2E)-hexadecenoyl-CoA + 4 CoA + 3 FAD + 4 H2O + 4 NAD+ => 4 acetyl-CoA + 3 FADH2 + 4 H+ + 4 NADH + octanoyl-CoA  (mitochondria)
   Genes: ACADM or ACADS

29. Acetyl Coenzyme A C-Acyltransferase, EC 2.3.1.16
   CoA + 3-Oxo-Cis-8-Tetradecenoyl Coenzyme A <=> acetyl-CoA + Cis-6-Dodecenoyl Coenzyme A  (mitochondria)
   Genes: (HADHA and HADHB) or ACAA2
   Evidence: PMID 10407780, 7775433

30. Acyl Coenzyme A Oxidase, EC 1.3.3.6
   O2 + Cis-6-Dodecenoyl Coenzyme A => H2O2 + trans,cis-lauro-2,6-dienoyl-CoA  (mitochondria)
   Genes: ACOX1
   Evidence: PMID 11356164, 7775433

31. Beta Oxidation of Med/Long Chain Fatty Acid, EC 1.3.99.3
   3 CoA + 3 FAD + 3 H2O + 3 NAD+ + octanoyl-CoA => 4 acetyl-CoA + 3 FADH2 + 3 H+ + 3 NADH  (mitochondria)
   Genes: ACADM or ACADS
   Evidence: PMID 2565344, 3035565

32. Trans-Oct-2-Enoyl Coenzyme A Reductase, EC 1.3.1.38
   NADP+ + octanoyl-CoA <=> (2E)-octenoyl-CoA + H+ + NADPH  (mitochondria)
   Genes: MECR or PECR
   Evidence: PMID 12654921

33. Acyl-CoA Oxidase, EC 1.3.3.6
   octanoyl-CoA + ubiquinone => (2E)-octenoyl-CoA + ubiquinol  (mitochondria)
   Genes: ACOX1 or ACOX3
   Evidence: PMID 17603022, 1774065, 3597357, 6240978, 7876265

34. Fatty Acid Beta Oxidation (C8->C6), Mitochondrial
   CoA + FAD + H2O + NAD+ + octanoyl-CoA => acetyl-CoA + FADH2 + H+ + hexanoyl-CoA + NADH  (mitochondria)
   Genes: ACADM or HADH or ECHS1 or ACAA2
   Evidence: PMID 20195903, 20490924, 17143551

35. Trans-Hex-2-Enoyl Coenzyme A Reductase, EC 1.3.1.38
   (2E)-hexenoyl-CoA + H+ + NADPH <=> hexanoyl-CoA + NADP+  (mitochondria)
   Genes: MECR or PECR
   Evidence: PMID 12654921

36. Acyl-CoA Oxidase, EC 1.3.3.6
   hexanoyl-CoA + ubiquinone => (2E)-hexenoyl-CoA + ubiquinol  (mitochondria)
   Genes: ACOX1 or ACOX3
   Evidence: PMID 17603022, 1774065, 3597357, 6240978, 7876265

37. Fatty Acid Beta Oxidation (C6:1->C4:0), Mitochondrial
   (2E)-hexenoyl-CoA + CoA + H2O + NAD+ => acetyl-CoA + butyryl-CoA + H+ + NADH  (mitochondria)
   Genes: HADH or ECHS1 or ACAA2
   Evidence: PMID 20195903, 20490924, 17143551

38. Fatty Acid Beta Oxidation (C4->C2), Mitochondrial
   butyryl-CoA + CoA + FAD + H2O + NAD+ => 2 acetyl-CoA + FADH2 + H+ + NADH  (mitochondria)
   Genes: HADH or ACADS or ECHS1 or ACAA2
   Evidence: PMID 20195903, 20490924, 17143551

39. Fatty Acid Beta Oxidation (C6->C4), Mitochondrial
   CoA + FAD + H2O + hexanoyl-CoA + NAD+ => acetyl-CoA + butyryl-CoA + FADH2 + H+ + NADH  (mitochondria)
   Genes: ACADM or HADH or ECHS1 or ACAA2
   Evidence: PMID 20195903, 20490924, 17143551

40. Acyl-Coenzyme A Hydrolase, Mitochondrial
   H2O + hexanoyl-CoA => CoA + H+ + Hexanoate (N-C6:0)  (mitochondria)

41. Trans-Hexadec-2-Enoyl Coenzyme A Reductase, EC 1.3.1.38
   NADP+ + palmitoyl-CoA <=> (2E)-hexadecenoyl-CoA + H+ + NADPH  (mitochondria)
   Genes: MECR or PECR
   Evidence: PMID 12654921

42. Transport of Octadecenoyl Coenzyme A into Mitochondrial Matrix, EC 2.3.1.21
   CoA + octadecenoylcarnitine(5) <=> L-carnitine + oleoyl-CoA  (mitochondria)
   Genes: CPT2
   Evidence: PMID 1528846, 1988962

43. Carnitine Transferase, EC 2.6.1.1
   (9E)-octadecenoylcarnitine + CoA <=> (2E)-octadecenoyl-CoA + L-carnitine  (mitochondria)
   Genes: CPT2

44. Beta Oxidation Fatty Acid, EC 4.2.1.74
   (2E)-octadecenoyl-CoA + 5 CoA + 4 FAD + 5 H2O + 5 NAD+ => 5 acetyl-CoA + 4 FADH2 + 5 H+ + 5 NADH + octanoyl-CoA  (mitochondria)
   Genes: ACADM or ACADS

45. Carnitine Transferase
   CoA + hexacosanoylcarnitine <=> L-carnitine + hexacosanoyl-CoA  (mitochondria)
   Genes: CPT2

46. Transport into the Mitochondria (Carnitine)
   CoA + tetracosanoylcarnitine <=> L-carnitine + tetracosanoyl-CoA  (mitochondria)
   Genes: CPT2

47. Carnitine Transferase
   CoA + Alpha-Linolenyl Carnitine <=> L-carnitine + linolenoyl-CoA  (mitochondria)
   Genes: CPT2

48. Carnitine Transferase, EC 2.1.1.28
   CoA + (15Z)-tetracosenoylcarnitine <=> L-carnitine + (15Z)-tetracosenoyl-CoA  (mitochondria)
   Genes: CPT2

49. Carnitine Transferase
   CoA + (9Z,12Z,15Z,18Z,21Z)-tetracosapentaenoylcarnitine <=> L-carnitine + (9Z,12Z,15Z,18Z,21Z)-tetracosapentaenoyl-CoA  (mitochondria)
   Genes: CPT2

50. Carnitine Transferase
   CoA + (6Z,9Z,12Z,15Z,18Z)-tetracosapentaenoylcarnitine <=> L-carnitine + (6Z,9Z,12Z,15Z,18Z)-tetracosapentaenoyl-CoA  (mitochondria)
   Genes: CPT2

51. Carnitine Transferase, EC 3.6.1.15
   CoA + (9Z,12Z,15Z,18Z)-tetracosatetraenoylcarnitine <=> L-carnitine + (9Z,12Z,15Z,18Z)-tetracosatetraenoyl-CoA  (mitochondria)
   Genes: CPT2

52. Active Transport
   L-carnitine [mitochondria] + propanoyl-CoA [cytosol] <=> L-carnitine [cytosol] + propanoyl-CoA [mitochondria]
   Evidence: PMID 12133002, 4475632, 5810070

53. Transport of Octadecenoyl Coenzyme A into Mitochondrial Matrix, EC 2.3.1.21
   L-carnitine + oleoyl-CoA <=> CoA + octadecenoylcarnitine(5)  (cytosol)
   Genes: CPT1A or CPT1B or CPT1C
   Evidence: PMID 1988962

54. C181 Transport into the Mitochondria, EC 2.3.1.21
   octadecenoylcarnitine(5) [cytosol] <=> octadecenoylcarnitine(5) [mitochondria]
   Genes: SLC25A20
   Evidence: PMID 14598172

55. Carnitine Octadecenoyl Transferase
   CoA + octadecenoylcarnitine(5) <=> L-carnitine + oleoyl-CoA  (cytosol)
   Evidence: PMID 21749716

56. Carnitine O-Palmitoyltransferase, EC 2.3.1.21
   (2E)-octadecenoyl-CoA + L-carnitine <=> (9E)-octadecenoylcarnitine + CoA  (cytosol)
   Genes: CPT1A or CPT1B or CPT1C

57. Transport of (9E)-Octadecenoylcarnitine, Mitochondrial, EC 2.3.1.21
   (9E)-octadecenoylcarnitine [cytosol] <=> (9E)-octadecenoylcarnitine [mitochondria]
   Genes: SLC25A20

58. Carnitine O-Palmitoyltransferase, EC 2.3.1.21
   L-carnitine + linolenoyl-CoA <=> CoA + Alpha-Linolenyl Carnitine  (cytosol)
   Genes: CPT1A or CPT1B or CPT1C

59. Transport into the Mitochondria (Carnitine)
   Alpha-Linolenyl Carnitine [cytosol] <=> Alpha-Linolenyl Carnitine [mitochondria]
   Genes: SLC25A20

60. Production of Decanoylcarnitine
   decanoyl-CoA + L-carnitine <=> CoA + Decanoyl Carnitine  (cytosol)
   Genes: CPT1A or CPT1B or CPT1C
   Evidence: PMID 18767270, 18075239

61. Transport of Decanoyl Carnitine into Extra Cellular Space
   Decanoyl Carnitine [cytosol] => Decanoyl Carnitine [extracellular]
   Evidence: PMID 19720082

62. Production of Decenoylcarnitine
   L-carnitine + Decenoyl Coenzyme A <=> CoA + Decenoyl Carnitine  (cytosol)
   Genes: CPT1A or CPT1B or CPT1C
   Evidence: PMID 7551818

63. Transport of Decenoyl Carnitine into Extra Cellular Space
   Decenoyl Carnitine [cytosol] => Decenoyl Carnitine [extracellular]
   Evidence: PMID 19720082

64. Production of Decadienoylcarnitine
   L-carnitine + Decadienoyl Coenzyme A <=> CoA + Decadienoyl Carnitine  (cytosol)
   Genes: CPT1A or CPT1B or CPT1C
   Evidence: PMID 19578400

65. Transport of Decadienoyl Carnitine into the Extra Cellular Space
   Decadienoyl Carnitine [cytosol] => Decadienoyl Carnitine [extracellular]
   Evidence: PMID 21215187

66. Production of Sebacoylcarnitine
   L-carnitine + Sebacoyl Coenzyme A <=> CoA + Sebacoyl Carnitine  (cytosol)
   Genes: CPT1A or CPT1B or CPT1C
   Evidence: PMID 20173117

67. Transport of Sebacoyl Carnitine into Cytosol
   Sebacoyl Carnitine [peroxisome] <=> Sebacoyl Carnitine [cytosol]
   Genes: SLC25A20
   Evidence: PMID 18264800, 11001805, 10486279, 11257506

68. Transport of Sebacoyl Carnitine into Extra Cellular Space
   Sebacoyl Carnitine [cytosol] => Sebacoyl Carnitine [extracellular]
   Evidence: PMID 6959231, 3119938

69. Production of 3-Ohdecanoylcarnitinec
   L-carnitine + (S)-hydroxydecanoyl-CoA <=> CoA + 3-Hydroxydecanoylcarnitine  (cytosol)
   Genes: CPT1A or CPT1B or CPT1C
   Evidence: PMID 10657396, 15794660

70. Transport of 3-Hydroxydecanoyl Carnitine into Extra Cellular Space
   3-Hydroxydecanoylcarnitine [cytosol] => 3-Hydroxydecanoylcarnitine [extracellular]
   Evidence: PMID 19720082

71. Production of Dodecanoylcarnitine
   lauroyl-CoA + L-carnitine <=> CoA + Lauroyl Carnitine  (cytosol)
   Genes: CPT1A or CPT1B or CPT1C
   Evidence: PMID 12828998, 9498103, 3955080

72. Transport of Lauroyl Carnitine into Extra Cellular Space
   Lauroyl Carnitine [cytosol] => Lauroyl Carnitine [extracellular]
   Evidence: PMID 21463612, 12828998, 9498103, 20026021

73. Production of Dodecenoylcarnitine
   L-carnitine + (2E)-dodecenoyl-CoA <=> CoA + Dodecenoyl Carnitine  (cytosol)
   Genes: CPT1A or CPT1B or CPT1C
   Evidence: PMID 18678604

74. Transport of Dodecenoyl Carnitine into Extra Cellular Space
   Dodecenoyl Carnitine [cytosol] => Dodecenoyl Carnitine [extracellular]
   Evidence: PMID 20026021

75. Production of 3-Ohdodecanoylcarnitinec
   L-carnitine + (S)-3-hydroxydodecanoyl-CoA <=> CoA + 3-Hydroxydodecanoylcarnitine  (cytosol)
   Genes: CPT1A or CPT1B or CPT1C
   Evidence: PMID 10657396, 15794660

76. Transport of 3-Hydroxydodecanoyl Carnitine into Extra Cellular Space
   3-Hydroxydodecanoylcarnitine [cytosol] => 3-Hydroxydodecanoylcarnitine [extracellular]
   Evidence: PMID 15535801

77. Production of Myristoylcarnitine
   L-carnitine + myristoyl-CoA <=> CoA + tetradecanoylcarnitine  (cytosol)
   Genes: CPT1A or CPT1B or CPT1C
   Evidence: PMID 19137688, 15653102, 12403251

78. Production of Tetradecenoylcarnitine
   L-carnitine + Tetradecenoyl Coenzyme A <=> CoA + Tetradecenoyl Carnitine  (cytosol)
   Genes: CPT1A or CPT1B or CPT1C
   Evidence: PMID 19327992, 18670371, 15466478, 11433098

79. Transport of Tetradecenoyl Carnitine into Extra Cellular Space
   Tetradecenoyl Carnitine [cytosol] => Tetradecenoyl Carnitine [extracellular]
   Evidence: PMID 19720082

80. Production of 3-Hydroxytetradecenoyl Carnitine
   L-carnitine + 3-Hydroxy Tetradecenoyl-7 Coenzyme A <=> CoA + 3-Hydroxy Tetradecenoyl-7-Carnitine  (cytosol)
   Genes: CPT1A or CPT1B or CPT1C
   Evidence: PMID 21281499

81. Excretion of 3-Hydroxy Tetradecenoyl-7-Carnitine
   3-Hydroxy Tetradecenoyl-7-Carnitine [cytosol] => 3-Hydroxy Tetradecenoyl-7-Carnitine [extracellular]
   Evidence: PMID 21281499

82. Production of Tetradecadienoylcarnitine
   L-carnitine + Tetradecadienoyl Coenzyme A <=> CoA + Tetradecadienoyl Carnitine  (cytosol)
   Genes: CPT1A or CPT1B or CPT1C
   Evidence: PMID 11433098

83. Transport of Tetradecadienoyl Carnitine into Extra Cellular Space
   Tetradecadienoyl Carnitine [cytosol] => Tetradecadienoyl Carnitine [extracellular]
   Evidence: PMID 19720082

84. Production of 3-Hydroxytetradeca Dienoyl Carnitine
   L-carnitine + 3-Hydroxy Trans5,8Tetradecadienoyl Coenzyme A <=> CoA + 3-Hydroxy Trans5,8Tetradecadienoyl Carnitine  (cytosol)
   Genes: CPT1A or CPT1B or CPT1C
   Evidence: PMID 21281499

85. Excretion of 3-Hydroxy Trans5,8Tetradecadienoyl Carnitine
   3-Hydroxy Trans5,8Tetradecadienoyl Carnitine [cytosol] => 3-Hydroxy Trans5,8Tetradecadienoyl Carnitine [extracellular]
   Evidence: PMID 21281499

86. Production of 3-Hydroxytetradecanoylcarnitine
   L-carnitine + (S)-3-hydroxytetradecanoyl-CoA <=> CoA + 3-Hydroxy-Tetradecanoyl Carnitine  (cytosol)
   Genes: CPT1A or CPT1B or CPT1C
   Evidence: PMID 15896654

87. Transport of 3-Hydroxy-Tetradecanoyl Carnitine into Extra Cellular Space
   3-Hydroxy-Tetradecanoyl Carnitine [cytosol] => 3-Hydroxy-Tetradecanoyl Carnitine [extracellular]
   Evidence: PMID 20583174

88. Production of 3-Hydroxyhexadecenoylcarnitine
   L-carnitine + 3-Hydroxyhexadecenoyl Coenzyme A <=> CoA + 3-Hydroxyhexadecenoylcarnitine  (cytosol)
   Genes: CPT1A or CPT1B or CPT1C
   Evidence: PMID 15794660

89. Transport of 3-Hydroxyhexadecenoyl Carnitine into Extra Cellular Space
   3-Hydroxyhexadecenoylcarnitine [cytosol] => 3-Hydroxyhexadecenoylcarnitine [extracellular]
   Evidence: PMID 19720082

90. Production of 3-Hydroxy Hexadecadienoyl Carnitine
   L-carnitine + 3-Hydroxy Trans7,10-Hexadecadienoyl Coenzyme A <=> CoA + 3-Hydroxy Trans7,10-Hexadecadienoyl Carnitine  (cytosol)
   Genes: CPT1A or CPT1B or CPT1C
   Evidence: PMID 21281499

91. Excretion of 3-Hydroxy Trans7,10-Hexadecadienoyl Carnitine
   3-Hydroxy Trans7,10-Hexadecadienoyl Carnitine [cytosol] => 3-Hydroxy Trans7,10-Hexadecadienoyl Carnitine [extracellular]
   Evidence: PMID 21281499

92. Production of Hexadecanedioylcarnitine
   L-carnitine + Hexadecanedioyl Coenzyme A <=> CoA + Hexadecanedioic Acid Mono-L-Carnitine Ester  (cytosol)
   Genes: CPT1A or CPT1B or CPT1C
   Evidence: PMID 20173117
   Note: Journal of lipid research vol 15(1974)

93. Transport of Hexadecanedioic Acid Mono-L-Carnitine Ester into Extra Cellular Space
   Hexadecanedioic Acid Mono-L-Carnitine Ester [cytosol] => Hexadecanedioic Acid Mono-L-Carnitine Ester [extracellular]
   Evidence: PMID 2064600

94. Production of 3-Hydroxyhexadecanoylcarnitinec
   L-carnitine + 3-Hydroxyhexadecanoyl Coenzyme A <=> CoA + 3-Hydroxyhexadecanoylcarnitine  (cytosol)
   Genes: CPT1A or CPT1B or CPT1C
   Evidence: PMID 15794660

95. Transport of 3-Hydroxyhexadecanoyl Carnitine into Extra Cellular Space
   3-Hydroxyhexadecanoylcarnitine [cytosol] => 3-Hydroxyhexadecanoylcarnitine [extracellular]
   Evidence: PMID 19720082

96. Production of 3-Hydroxyoctadecenoylcarnitinec
   L-carnitine + 3-Hydroxyoctadecenoyl Coenzyme A <=> CoA + 3-Hydroxy-Octadecenoyl Carnitine  (cytosol)
   Genes: CPT1A or CPT1B or CPT1C
   Evidence: PMID 15794660

97. Transport of 3-Hydroxy-Octadecenoyl Carnitine into Extra Cellular Space
   3-Hydroxy-Octadecenoyl Carnitine [cytosol] => 3-Hydroxy-Octadecenoyl Carnitine [extracellular]
   Evidence: PMID 19720082

98. Production of 3-Hydroxyoctadecadienoylcarnitine
   L-carnitine + 3-Hydroxyoctadecadienoyl Coenzyme A <=> CoA + 3-Hydroxyoctadecadienoylcarnitine  (cytosol)
   Genes: CPT1A or CPT1B or CPT1C
   Evidence: PMID 15794660

99. Transport of 3-Hydroxyoctadecadienoyl Carnitine into Extra Cellular Space
   3-Hydroxyoctadecadienoylcarnitine [cytosol] => 3-Hydroxyoctadecadienoylcarnitine [extracellular]

100. Production of 3-Hydroxyoctadecanoylcarnitine
   L-carnitine + (S)-3-Hydroxyoctadecanoyl Coenzyme A <=> CoA + 3-Hydroxyoctadecanoyl Carnitine  (cytosol)
   Genes: CPT1A or CPT1B or CPT1C
   Evidence: PMID 7977144

101. Transport of 3-Hydroxyoctadecanoyl Carnitine into Extra Cellular Space
   3-Hydroxyoctadecanoyl Carnitine [cytosol] => 3-Hydroxyoctadecanoyl Carnitine [extracellular]
   Evidence: PMID 19720082

102. Production of 3-Hydroxybytyryl Carnitinec
   L-carnitine + (R)-3-hydroxybutanoyl-CoA <=> CoA + 3-Hydroxy Butyryl Carnitine  (cytosol)
   Genes: CPT1A or CPT1B or CPT1C
   Evidence: PMID 17442642

103. Transport of 3-Hydroxy Butyryl Carnitine into Extra Cellular Space
   3-Hydroxy Butyryl Carnitine [cytosol] => 3-Hydroxy Butyryl Carnitine [extracellular]
   Evidence: PMID 20157782, 17347912, 11489939

104. Production of Isovalerylcarnitine
   L-carnitine + isovaleryl-CoA <=> CoA + Isovaleryl Carnitine  (cytosol)
   Genes: CPT1A or CPT1B or CPT1C
   Evidence: PMID 20807522, 20591710

105. Transport of Isovaleryl Carnitine into the Extra Cellular Space
   Isovaleryl Carnitine [cytosol] => Isovaleryl Carnitine [extracellular]
   Evidence: PMID 19720082

106. Production of Tiglylcarnitine
   L-carnitine + tiglyl-CoA <=> CoA + Tiglyl Carnitine  (cytosol)
   Genes: CPT1A or CPT1B or CPT1C
   Evidence: PMID 8930414, 14518824

107. Transport of Tiglyl Carnitine into the Extra Cellular Fluid
   Tiglyl Carnitine [cytosol] => Tiglyl Carnitine [extracellular]
   Evidence: PMID 20157782

108. Production of Hexanoylcarnitine
   hexanoyl-CoA + L-carnitine <=> CoA + Hexanoyl Carnitine  (cytosol)
   Genes: CPT1A or CPT1B or CPT1C
   Evidence: PMID 8214594, 8496747, 8491807

109. Transport of Hexanoyl Carnitine into the Extra Cellular Fluid
   Hexanoyl Carnitine [cytosol] => Hexanoyl Carnitine [extracellular]
   Evidence: PMID 19720082

110. Production of Adipoylcarnitine
   L-carnitine + Adipoyl Coenzyme A <=> CoA + Adipoyl Carnitine  (cytosol)
   Genes: CPT1A or CPT1B or CPT1C

111. Transport of Adipoyl Carnitine into Cytosol
   Adipoyl Carnitine [peroxisome] <=> Adipoyl Carnitine [cytosol]
   Genes: SLC25A20
   Evidence: PMID 18264800, 11001805, 10486279, 11257506

112. Transport of Adipoyl Carnitine into the Extra Cellular Fluid
   Adipoyl Carnitine [cytosol] => Adipoyl Carnitine [extracellular]
   Evidence: PMID 19720082

113. Production of Ocetenoylcarnitine
   L-carnitine + Octenoyl Coenzyme A <=> CoA + Octenoyl Carnitine  (cytosol)
   Genes: CPT1A or CPT1B or CPT1C
   Evidence: PMID 16046200

114. Transport of Octenoyl Carnitine into the Extra Cellular Space
   Octenoyl Carnitine [cytosol] => Octenoyl Carnitine [extracellular]
   Evidence: PMID 12828998

115. Production of Suberylcarnitine
   L-carnitine + Suberyl Coenzyme A <=> CoA + Suberyl Carnitine  (cytosol)
   Genes: CPT1A or CPT1B or CPT1C

116. Transport of Suberyl Carnitine into the Extra Cellular Space
   Suberyl Carnitine [cytosol] => Suberyl Carnitine [extracellular]
   Evidence: PMID 6959231

117. Transport of Suberyl Carnitine into Cytosol
   Suberyl Carnitine [peroxisome] <=> Suberyl Carnitine [cytosol]
   Genes: SLC25A20
   Evidence: PMID 18264800, 11001805, 10486279, 11257506

118. Formation of Dodecanedioyl Carnitine
   L-carnitine + Dodecanedioyl Coenzyme A <=> CoA + Dodecanedioyl Carnitine  (cytosol)
   Genes: CPT1A or CPT1B or CPT1C
   Evidence: PMID 16146704

119. Excretion of Dodecanedioyl Carnitine
   Dodecanedioyl Carnitine [cytosol] => Dodecanedioyl Carnitine [extracellular]
   Evidence: PMID 16146704

120. Transport of Dodecanedioyl Carnitine into Cytosol
   Dodecanedioyl Carnitine [peroxisome] <=> Dodecanedioyl Carnitine [cytosol]
   Genes: SLC25A20
   Evidence: PMID 18264800, 11001805, 10486279, 11257506

121. Malonylcoa->Malonylcarnitine
   L-carnitine + malonyl-CoA <=> CoA + Malonyl Carnitine  (cytosol)
   Genes: CPT1A or CPT1B or CPT1C
   Evidence: PMID 12651823, 18192268

122. Transport of Malonyl Carnitine into Extra Cellular Space
   Malonyl Carnitine [cytosol] => Malonyl Carnitine [extracellular]
   Evidence: PMID 19720082

123. Succ->C4Dcc
   L-carnitine + succinyl-CoA <=> CoA + Succinyl Carnitine  (cytosol)
   Genes: CPT1A or CPT1B or CPT1C
   Evidence: PMID 15060085

124. Transport of Succinyl Carnitine into Cytosol
   Succinyl Carnitine [peroxisome] <=> Succinyl Carnitine [cytosol]
   Genes: SLC25A20
   Evidence: PMID 18264800, 11001805, 10486279, 11257506

125. Transport of Succinyl Carnitine into the Extra Cellular Space
   Succinyl Carnitine [cytosol] => Succinyl Carnitine [extracellular]
   Evidence: PMID 9266369

126. Production of Glutaryl Carnitine
   H+ + L-carnitine + glutaryl-CoA <=> CoA + Glutaryl Carnitine  (cytosol)
   Genes: CPT1A or CPT1B or CPT1C
   Evidence: PMID 16602100
   Note: http://www.perkinelmergenetics.com/GlutaricAcidemiaTypeI.html

127. Transport of Glutaryl Carnitine into the Extra Cellular Fluid
   Glutaryl Carnitine [cytosol] => Glutaryl Carnitine [extracellular]
   Evidence: PMID 19720082

128. (3-Hydroxyisovalerylcoa->3-Hydroxyisovalerylcarnitine)
   L-carnitine + 3-Hydroxyisovaleryl Coenzyme A <=> CoA + 3-Hydroxy-Isovaleryl Carnitine  (cytosol)
   Genes: CPT1A or CPT1B or CPT1C
   Evidence: PMID 8582058
   Note: http://www.perkinelmergenetics.com/3Hydroxy3MethylglutarylCoALyaseDeficiency.html

129. Transport of 3-Hydroxy-Isovaleryl Carnitine into Extra Cellular Space
   3-Hydroxy-Isovaleryl Carnitine [cytosol] => 3-Hydroxy-Isovaleryl Carnitine [extracellular]
   Evidence: PMID 19720082

130. Transport of 11-Octadecenoyl Carnitine into the Mitochondrial Matrix
   L-carnitine + 11-Octadecenoyl Coenzyme A <=> CoA + 11-Octadecenoyl Carnitine  (cytosol)
   Genes: CPT1A or CPT1B or CPT1C
   Evidence: PMID 10856709, 9063439, 11257506

131. Transport of 11-Octadecenoyl Carnitine into the Mitochondrial Matrix
   11-Octadecenoyl Carnitine [cytosol] <=> 11-Octadecenoyl Carnitine [mitochondria]
   Genes: SLC25A20
   Evidence: PMID 10856709, 9063439, 11257506

132. Transport of 11-Octadecenoyl Carnitine into the Mitochondrial Matrix
   CoA + 11-Octadecenoyl Carnitine <=> L-carnitine + 11-Octadecenoyl Coenzyme A  (mitochondria)
   Genes: CPT2
   Evidence: PMID 10856709, 9063439, 11257506

133. Transport of Octadecenoyl Coenzyme A into Mitochondrial Matrix
   CoA + Octadecenoyl Carnitine (Hypothetical, Position Of Double Bond Unknown) <=> L-carnitine + Octadecenoyl Coenzyme A  (mitochondria)
   Genes: CPT2
   Evidence: PMID 10856709, 9063439, 11257506

134. Fatty Acid Beta Oxidation (C18:1->C18:1Oh), Mitochondrial
   FAD + H2O + Octadecenoyl Coenzyme A => FADH2 + 3-Hydroxyoctadecenoyl Coenzyme A  (mitochondria)
   Genes: ACADVL or HADHA
   Evidence: PMID 9510849

135. Transport of 3-Hydroxyoctadecenoylcoa from Mitochondria into the Cytosol
   3-Hydroxyoctadecenoyl Coenzyme A [mitochondria] <=> 3-Hydroxyoctadecenoyl Coenzyme A [cytosol]
   Genes: DBI
   Evidence: PMID 20511713, 11859412, 16908521, 8001684

136. Beta Oxidation Fatty Acid, EC 4.2.1.74
   5 CoA + 4 FAD + 5 H2O + 5 NAD+ + 11-Octadecenoyl Coenzyme A => 5 acetyl-CoA + 4 FADH2 + 5 H+ + 5 NADH + octanoyl-CoA  (mitochondria)
   Genes: ACADM or ACADS

137. Fatty Acid Beta Oxidation (C18:1->C16:1), Mitochondrial
   CoA + FAD + H2O + NAD+ + 11-Octadecenoyl Coenzyme A => acetyl-CoA + FADH2 + H+ + NADH + palmitoleoyl-CoA  (mitochondria)
   Genes: (HADHB and HADHA) or ACADVL
   Evidence: PMID 20195903, 20490924, 17143551

138. Beta Oxidation Fatty Acid, EC 4.2.1.74
   4 CoA + 3 FAD + 4 H2O + 4 NAD+ + palmitoleoyl-CoA => 4 acetyl-CoA + 3 FADH2 + 4 H+ + 4 NADH + octanoyl-CoA  (mitochondria)
   Genes: ACADM or ACADS

139. Fatty Acid Beta Oxidation (C16:1->C14:1), Mitochondrial
   CoA + FAD + H2O + NAD+ + palmitoleoyl-CoA => acetyl-CoA + FADH2 + H+ + NADH + 7-Tetradecenoyl Coenzyme A  (mitochondria)
   Genes: (HADHB and HADHA) or ACADVL
   Evidence: PMID 20195903, 20490924, 17143551

140. Fatty Acid Beta Oxidation (C14:1->C12:1), Mitochondrial
   CoA + FAD + H2O + NAD+ + 7-Tetradecenoyl Coenzyme A => acetyl-CoA + FADH2 + H+ + NADH + 5-Dodecenoyl Coenzyme A  (mitochondria)
   Genes: (HADHB and HADHA) or ACADVL
   Evidence: PMID 20195903, 20490924, 17143551

141. Fatty Acid Beta Oxidation (C12:1->C10:1), Mitochondrial
   CoA + FAD + H2O + NAD+ + 5-Dodecenoyl Coenzyme A => acetyl-CoA + FADH2 + H+ + NADH + trans-3-decenoyl-CoA  (mitochondria)
   Genes: ACADM or HADH or ECHS1 or ACAA2
   Evidence: PMID 20195903, 20490924, 17143551

142. Fatty Acid Beta Oxidation (C14:1->C14:1Oh), Mitochondrial
   FAD + H2O + 7-Tetradecenoyl Coenzyme A => FADH2 + 3-Hydroxy Tetradecenoyl-7 Coenzyme A  (mitochondria)
   Genes: ACADVL or HADHA
   Evidence: PMID 21281499

143. Transport of 3-Hydroxytetradecenoyl Coenzyme A from Mitochondria into Cytosol
   3-Hydroxy Tetradecenoyl-7 Coenzyme A [mitochondria] <=> 3-Hydroxy Tetradecenoyl-7 Coenzyme A [cytosol]
   Genes: DBI
   Evidence: PMID 20511713, 11859412, 16908521, 8001684

144. Production of 3-Hydroxyhexadecenoylcoa
   FAD + H2O + palmitoleoyl-CoA => FADH2 + 3-Hydroxyhexadecenoyl Coenzyme A  (mitochondria)
   Genes: ACADVL or HADHA
   Evidence: PMID 9510849, 10657369

145. Transport of 3-Hydroxyhexadecenoylcoa from Mitochondria into the Cytosol
   3-Hydroxyhexadecenoyl Coenzyme A [mitochondria] <=> 3-Hydroxyhexadecenoyl Coenzyme A [cytosol]
   Genes: DBI
   Evidence: PMID 20511713, 11859412, 16908521, 8001684

146. Transport of Octadecenoyl Coenzyme A into Mitochondrial Matrix
   L-carnitine + Octadecenoyl Coenzyme A <=> CoA + Octadecenoyl Carnitine (Hypothetical, Position Of Double Bond Unknown)  (cytosol)
   Genes: CPT1A or CPT1B or CPT1C
   Evidence: PMID 10856709, 9063439, 11257506

147. Transport of Octadecenoyl Coenzyme A into Mitochondrial Matrix
   Octadecenoyl Carnitine (Hypothetical, Position Of Double Bond Unknown) [cytosol] <=> Octadecenoyl Carnitine (Hypothetical, Position Of Double Bond Unknown) [mitochondria]
   Genes: SLC25A20
   Evidence: PMID 10856709, 9063439, 11257506

148. Beta Oxidation of Fatty Acid, EC 4.2.1.74
   5 CoA + 2 FAD + 5 H2O + linolenoyl-CoA + 5 NAD+ => 5 acetyl-CoA + 2 FADH2 + 5 H+ + 5 NADH + octanoyl-CoA  (mitochondria)
   Genes: ACADM or ACADS

149. Fatty Acid Beta Oxidation (C18:3->C16:3), Mitochondrial
   CoA + FAD + H2O + linolenoyl-CoA + NAD+ => acetyl-CoA + FADH2 + H+ + NADH + 7,10,13-Hexadecatrienoyl Coenzyme A  (mitochondria)
   Genes: (HADHB and HADHA) or ACADVL
   Evidence: PMID 20195903, 20490924, 17143551

150. Fatty Acid Beta Oxidation (C16:3->C14:3), Mitochondrial
   CoA + FAD + H2O + NAD+ + 7,10,13-Hexadecatrienoyl Coenzyme A => acetyl-CoA + FADH2 + H+ + NADH + 5,8,11-Tetradecatrienoyl Coenzyme A  (mitochondria)
   Genes: (HADHB and HADHA) or ACADVL
   Evidence: PMID 20195903, 20490924, 17143551

151. Fatty Acid Beta Oxidation (C14:3->C12:3), Mitochondrial
   CoA + FAD + H2O + NAD+ + 5,8,11-Tetradecatrienoyl Coenzyme A => acetyl-CoA + FADH2 + H+ + NADH + 3,6,9-Dodecatrienoyl Coenzyme A  (mitochondria)
   Genes: (HADHB and HADHA) or ACADVL
   Evidence: PMID 20195903, 20490924, 17143551

152. Isomerization (C12:3), Mitochondrial
   3,6,9-Dodecatrienoyl Coenzyme A => 2,6,9-Dodecatrienoyl Coenzyme A  (mitochondria)
   Genes: ECI1
   Evidence: PMID 15351645

153. Fatty Acid Beta Oxidation (C12:3->C10:2), Mitochondrial
   CoA + H2O + NAD+ + 2,6,9-Dodecatrienoyl Coenzyme A => acetyl-CoA + H+ + NADH + 4,7-Decadienoyl Coenzyme A  (mitochondria)
   Genes: HADH or ECHS1 or ACAA2
   Evidence: PMID 20195903, 20490924, 17143551

154. Fatty Acid Beta Oxidation (C10:2->C10:3), Mitochondrial
   FAD + 4,7-Decadienoyl Coenzyme A => FADH2 + 2,4,7-Decatrienoyl Coenzyme A  (mitochondria)
   Genes: ACADM
   Evidence: PMID 15337167

155. Fatty Acid Beta Oxidation (C10:3->C10:2), Mitochondrial
   H+ + NADPH + 2,4,7-Decatrienoyl Coenzyme A => NADP+ + 3,7-Decadienoyl Coenzyme A  (mitochondria)
   Genes: DECR1
   Evidence: PMID 7818482

156. Isomerization (C10:2), Mitochondrial
   3,7-Decadienoyl Coenzyme A => 2,7-Decadienoyl Coenzyme A  (mitochondria)
   Genes: ECI1
   Evidence: PMID 15351645

157. Fatty Acid Beta Oxidation (C10:2->C8:1), Mitochondrial
   CoA + H2O + NAD+ + 2,7-Decadienoyl Coenzyme A => acetyl-CoA + H+ + NADH + 5-Octenoyl Coenzyme A  (mitochondria)
   Genes: HADH or ECHS1 or ACAA2
   Evidence: PMID 20195903, 20490924, 17143551

158. Fatty Acid Beta Oxidation (C8:1->C6:1), Mitochondrial
   CoA + FAD + H2O + NAD+ + 5-Octenoyl Coenzyme A => acetyl-CoA + FADH2 + H+ + NADH + 3-Hexenoyl Coenzyme A  (mitochondria)
   Genes: ACADM or HADH or ECHS1 or ACAA2
   Evidence: PMID 20195903, 20490924, 17143551

159. Isomerization (C6:1), Mitochondrial
   3-Hexenoyl Coenzyme A => (2E)-hexenoyl-CoA  (mitochondria)
   Genes: ECI1
   Evidence: PMID 15351645

160. Hydrolysis of 7, 10, 13-Hexadecatrienoylcoa to 7, 10, 13-Hexadecatrienoic Acid, EC 3.1.2.2
   H2O + 7,10,13-Hexadecatrienoyl Coenzyme A => CoA + H+ + (Z,Z,Z)-7,10,13-Hexadecatrienoic Acid  (mitochondria)
   Genes: ACOT8 or ACOT2 or ACOT13 or ACOT7
   Evidence: PMID 11755680

161. Beta Oxidation Fatty Acid, EC 4.2.1.74
   5 CoA + 4 FAD + 5 H2O + 5 NAD+ + oleoyl-CoA => 5 acetyl-CoA + 4 FADH2 + 5 H+ + 5 NADH + octanoyl-CoA  (mitochondria)
   Genes: ACADM or ACADS

162. Fatty-Acid- Coenzyme A Ligase, EC 6.2.1.3
   ATP + CoA + elaidate <=> (2E)-octadecenoyl-CoA + AMP + PPi  (cytosol)
   Genes: ACSL1
   Evidence: PMID 15292367

163. Fatty-Acid- Coenzyme A Ligase, EC 6.2.1.3
   ATP + CoA + Phytanate <=> AMP + phytanoyl-CoA + PPi  (cytosol)
   Genes: SLC27A2

164. Fatty-Acid- Coenzyme A Ligase (Butanoate), Mitochondrial, EC 6.2.1.2
   ATP + CoA + butyrate => AMP + butyryl-CoA + PPi  (mitochondria)
   Genes: ACSM1
   Evidence: PMID 11470804, 3297476

165. Beta Oxidation of Long Chain Fatty Acid, EC 1.3.99.3
   CoA + H2O + NAD+ + 4,8-Dimethylnonanoyl Coenzyme A => acetyl-CoA + 3 H+ + NADH + 2,6-Dimethylheptanoyl Coenzyme A  (mitochondria)
   Genes: ACADM
   Evidence: PMID 9819701

166. Beta Oxidation of Long Chain Fatty Acid (Odd Chain), EC 1.3.99.3
   7 CoA + 7 FAD + 7 H2O + heptadecanoyl-CoA + 7 NAD+ => 7 acetyl-CoA + 7 FADH2 + 7 H+ + 7 NADH + propanoyl-CoA  (mitochondria)
   Genes: ACADM
   Evidence: PMID 2565344

167. Beta Oxidation of Fatty Acid, EC 4.2.1.74
   (6Z,9Z)-octadecadienoyl-CoA + 5 CoA + 3 FAD + 5 H2O + 5 NAD+ => 5 acetyl-CoA + 3 FADH2 + 5 H+ + 5 NADH + octanoyl-CoA  (mitochondria)
   Genes: ACADM or ACADS

168. Beta Oxidation of Long Chain Fatty Acid, EC 4.2.1.74
   5 CoA + gamma-linolenoyl-CoA + 5 H2O + 5 NAD+ + 2 O2 => 5 acetyl-CoA + 5 H+ + 2 H2O2 + 5 NADH + octanoyl-CoA  (peroxisome)
   Genes: HSD17B4 or ACAA1 or EHHADH or ACOX1

169. Acetyl Coenzyme A C-Acyltransferase, EC 2.3.1.16
   3-oxo-all-cis-6,9,12,15,18-tetracosapentaenoyl-CoA + CoA + 2 H+ <=> acetyl-CoA + (7Z,10Z,13Z,16Z)-docosatetraenoyl-CoA  (peroxisome)
   Genes: ACAA1
   Evidence: PMID 11734209

170. Beta Oxidation of Long Chain Fatty Acid, EC 4.2.1.74
   CoA + H2O + NAD+ + O2 + (7Z,10Z,13Z,16Z)-docosatetraenoyl-CoA => acetyl-CoA + arachidonyl-CoA + H+ + H2O2 + NADH  (peroxisome)
   Genes: HSD17B4 or ACAA1 or EHHADH or ACOX1

171. Palmitoyl Coenzyme A:L-Carnitine O-Palmitoyltransferase, EC 2.3.1.21
   arachidonyl-CoA + L-carnitine => CoA + arachidonyl-carnitine  (peroxisome)
   Genes: CPT2 or CPT1A
   Evidence: PMID 1735445, 1988962, 2355017, 6361812, 7892212

172. Peroxisomal Acyl Coenzyme A Thioesterase, EC 4.1.1.65
   H2O + (7Z,10Z,13Z,16Z)-docosatetraenoyl-CoA => CoA + H+ + adrenic acid  (peroxisome)
   Genes: ACOT2
   Evidence: PMID 10944470

173. Fatty Acid Beta Oxidation (C8->C6), Peroxisomal
   CoA + H2O + NAD+ + O2 + octanoyl-CoA => acetyl-CoA + H+ + H2O2 + hexanoyl-CoA + NADH  (peroxisome)
   Genes: HSD17B4 or ACAA1 or EHHADH or ACOX1
   Evidence: PMID 11411544

174. Fatty Acid Beta Oxidation (C6->C4), Peroxisomal
   CoA + H2O + hexanoyl-CoA + NAD+ + O2 => acetyl-CoA + butyryl-CoA + H+ + H2O2 + NADH  (peroxisome)
   Genes: HSD17B4 or ACAA1 or EHHADH or ACOX1
   Evidence: PMID 11356164

175. Acylcoa Hydrolase, Peroxisome
   H2O + hexanoyl-CoA <=> CoA + H+ + Hexanoate (N-C6:0)  (peroxisome)

176. Beta Oxidation of Long Chain Fatty Acid, EC 4.2.1.74
   CoA + eicosanoyl-CoA + FAD + H2O + NAD+ => acetyl-CoA + FADH2 + H+ + NADH + stearoyl-CoA  (mitochondria)
   Genes: ACADM or ACADS

177. Beta Oxidation of Long Chain Fatty Acid, EC 1.3.99.3
   CoA + FAD + H2O + NAD+ + stearoyl-CoA => acetyl-CoA + FADH2 + H+ + NADH + palmitoyl-CoA  (mitochondria)
   Genes: ACADM or ACADS
   Evidence: PMID 2565344, 3035565

178. Beta Oxidation of Long Chain Fatty Acid, EC 1.3.99.3
   7 CoA + 7 FAD + 7 H2O + 7 NAD+ + palmitoyl-CoA => 8 acetyl-CoA + 7 FADH2 + 7 H+ + 7 NADH  (mitochondria)
   Genes: ACADM or ACADS
   Evidence: PMID 2565344, 3035565

179. Beta Oxidation of Long Chain Fatty Acid, EC 4.2.1.74
   4 CoA + 4 FAD + 4 H2O + 4 NAD+ + palmitoyl-CoA => 4 acetyl-CoA + 4 FADH2 + 4 H+ + 4 NADH + octanoyl-CoA  (mitochondria)
   Genes: ACADM or ACADS

180. Palmitoyl Coenzyme A:Oxygen 2-Oxidoreductase, EC 1.3.99.3
   palmitoyl-CoA + ubiquinone => (2E)-hexadecenoyl-CoA + ubiquinol  (mitochondria)
   Genes: ACOX3 or ACADM or ACOX1 or ACADVL or ACADL
   Evidence: PMID 17603022, 1774065, 3597357, 6240978, 7876265

181. Fatty Acid Beta Oxidation (C16->C14), Mitochondrial
   CoA + FAD + H2O + NAD+ + palmitoyl-CoA => acetyl-CoA + FADH2 + H+ + myristoyl-CoA + NADH  (mitochondria)
   Genes: (HADHB and HADHA) or ACADVL
   Evidence: PMID 20195903, 20490924, 17143551

182. Beta Oxidation of Long Chain Fatty Acid, EC 1.3.99.3
   6 CoA + 6 FAD + 6 H2O + myristoyl-CoA + 6 NAD+ => 7 acetyl-CoA + 6 FADH2 + 6 H+ + 6 NADH  (mitochondria)
   Genes: ACADM or ACADS
   Evidence: PMID 2565344

183. Trans-Tetradec-2-Enoyl Coenzyme A Reductase, EC 1.3.1.38
   myristoyl-CoA + NADP+ <=> (2E)-tetradecenoyl-CoA + H+ + NADPH  (mitochondria)
   Genes: MECR or PECR
   Evidence: PMID 12654921

184. Acyl-CoA Oxidase, EC 1.3.3.6
   myristoyl-CoA + ubiquinone => (2E)-tetradecenoyl-CoA + ubiquinol  (mitochondria)
   Genes: ACOX1 or ACOX3
   Evidence: PMID 17603022, 1774065, 3597357, 6240978, 7876265

185. Fatty Acid Beta Oxidation (C14->C12), Mitochondrial
   CoA + FAD + H2O + myristoyl-CoA + NAD+ => acetyl-CoA + FADH2 + H+ + lauroyl-CoA + NADH  (mitochondria)
   Genes: (HADHB and HADHA) or ACADVL
   Evidence: PMID 20195903, 20490924, 17143551

186. Trans-Dodec-2-Enoyl Coenzyme A Reductase, EC 1.3.1.38
   lauroyl-CoA + NADP+ <=> (2E)-dodecenoyl-CoA + H+ + NADPH  (mitochondria)
   Genes: MECR or PECR
   Evidence: PMID 12654921

Subsystem: Fatty acid oxidation